One subsystem of ModelinRefCondition_2mecdp (SystemsBioinformatics/cbmpy), a genome-scale metabolic model of an organism or community that the file does not name: 10 reactions.
The model file names no subsystems; reactions are grouped by the subsystem or pathway that their identifiers have in BiGG, VMH, KEGG or MetaCyc, so a group may be only a fragment of its pathway.

reaction | equation | compartment | EC | gene rule | PMID
UDP-6-sulfo-6-deoxyglucose sulfohydrolase | H+ + UDPglucose + Sulfite → H2O + UDP-6-sulfoquinovose | cytosol | 3.13.1.1 | - | -
sulfoquinovosyltransferase  (n-C18_2) | H2O + 1,2-Diacyl-sn-glycerol (dioctadec-9-12-dienoyl, n-C18_2) + UDP-6-sulfoquinovose → H+ + UDP + Sulfoquinovosyldiacylglycerol (n-C18_2) | cytosol | - | - | -
sulfoquinovosyltransferase  (n-C18_0) | H2O + 1,2-Diacyl-sn-glycerol (dioctadecanoyl, n-C18_0) + UDP-6-sulfoquinovose → H+ + UDP + Sulfoquinovosyldiacylglycerol (n-C18_0) | cytosol | - | - | -
sulfoquinovosyltransferase  (n-C18_1) | H2O + 1,2-Diacyl-sn-glycerol (dioctadec-9-enoyl, n-C18_1) + UDP-6-sulfoquinovose → H+ + UDP + Sulfoquinovosyldiacylglycerol (n-C18_1) | cytosol | - | - | -
sulfoquinovosyltransferase  (n-C18_4) | H2O + 1,2-Diacyl-sn-glycerol (dioctadec-6-9-12-15-tetraenoyl, n-C18_4) + UDP-6-sulfoquinovose → H+ + UDP + Sulfoquinovosyldiacylglycerol (n-C18_4) | cytosol | - | - | -
sulfoquinovosyltransferase  (n-C18_3) | H2O + 1,2-Diacyl-sn-glycerol (dioctadec-9-12-15-trienoyl, n-C18_3) + UDP-6-sulfoquinovose → H+ + UDP + Sulfoquinovosyldiacylglycerol (n-C18_3) | cytosol | - | - | -
sulfoquinovosyltransferase  (n-C16_1) | H2O + 1,2-Diacyl-sn-glycerol (dihexadec-9-enoyl, n-C16_1) + UDP-6-sulfoquinovose → H+ + UDP + Sulfoquinovosyldiacylglycerol (n-C16_1) | cytosol | - | - | -
sulfoquinovosyltransferase  (n-C16_0) | H2O + 1,2-Diacyl-sn-glycerol (dihexadecanoyl, n-C16_0) + UDP-6-sulfoquinovose → H+ + UDP + Sulfoquinovosyldiacylglycerol (n-C16_0) | cytosol | - | - | -
sulfoquinovosyltransferase  (n-C18_1) | H2O + 1,2-Diacyl-sn-glycerol (dioctadec-11-enoyl, n-C18_1) + UDP-6-sulfoquinovose → H+ + UDP + Sulfoquinovosyldiacylglycerol (n-C18_1) | cytosol | - | - | -
sulfoquinovosyltransferase  (n-C18_3) | H2O + 1,2-Diacyl-sn-glycerol (dioctadec-6-9-12-trienoyl, n-C18_3) + UDP-6-sulfoquinovose → H+ + UDP + Sulfoquinovosyldiacylglycerol (n-C18_3) | cytosol | - | - | -

Subsystem: Sulfolipid Biosynthesis